One subsystem of ArabidopsisJuvenileLeafModel (emilpaulitz/PCM), a genome-scale metabolic model of Arabidopsis thaliana: 5 reactions and 4 genes.

1. Methylenetetrahydrofolate dehydrogenase (NAD+), EC 1.5.1.15
   NAD+ + 5,10-methylene-THF <=> 5,10-methenyl-THF + NADH  (mitochondrion)

2. S-Aminomethyldihydrolipoylprotein:(6S)-tetrahydrofolate aminomethyltransferase (ammonia-forming)
   5,10-methenyl-THF + H2O => N5-formyl-THF + 2 H+  (mitochondrion)
   Genes: AT1G11860

3. 5-formyltetrahydrofolate cyclo-ligase, EC 6.3.3.2
   N5-formyl-THF + ATP => 5,10-methenyl-THF + ADP + phosphate + H+  (mitochondrion)
   Genes: 5-FCL [AT5G13050]

4. 5,6,7,8-Tetrahydrofolate:NAD+ oxidoreductase, EC 1.5.1.3
   NADH + H+ + 7,8-dihydrofolate => NAD+ + tetrahydrofolate  (mitochondrion)
   Genes: THY-1 [AT2G16370] or THY-2 [AT4G34570]

5. Trimethylsulfonium--tetrahydrofolate N-methyltransferase, EC 2.1.1.19
   tetrahydrofolate + trimethyl sulfonium <=> 5-methyl-THF + dimethylsulfide + H+  (cytoplasm)

Subsystem: One carbon pool by folate